Inorganic Ion Transport and Metabolism in an organism or community that the file does not name
Subsystem of SRR9275534.asm1 (Gibbons-Lab/2021_microbiome_course_data), a genome-scale metabolic model of an organism or community that the file does not name. It holds 65 reactions and 51 genes.
The model file names no subsystems; reactions are grouped by the subsystem or pathway that their identifiers have in BiGG, VMH, KEGG or MetaCyc, so a group may be only a fragment of its pathway.

- Calcium [cytosol] + Sodium [periplasm] <=> Calcium [periplasm] + Sodium [cytosol]. Calcium / sodium antiporter (1:1), encoded by k141_238_35.
- ATP [cytosol] + Copper [cytosol] + H2O [cytosol] => ADP [cytosol] + Copper [periplasm] + H+ [cytosol] + Phosphate [cytosol]. Copper (Cu+2) ABC transporter (periplasm) (EC 3.6.3.4), encoded by k141_190_13 or k141_46_92.
- 2-3-dihydroxybenzoylserine trimer-Fe-III [extracellular space] + H+ [periplasm] => 2-3-dihydroxybenzoylserine trimer-Fe-III [periplasm] + H+ [cytosol]. 23dhbsz3  Fe III import, encoded by k141_126_46.
- ATP [cytosol] + 2-3-dihydroxybenzoylserine trimer-Fe-III [periplasm] + H2O [cytosol] => ADP [cytosol] + 2-3-dihydroxybenzoylserine trimer-Fe-III [cytosol] + H+ [cytosol] + Phosphate [cytosol]. 23dhbsz3 Fe III transport via ABC system periplasm, encoded by k141_126_56 and k141_270_53.
- 2 2-3-dihydroxybenzoylserine trimer-Fe-III + Reduced FMN => 2 2-3-dihydroxybenzoylserine trimer + 2 Fe2+ + FMN C17H19N4O9P + 4 H+ in the cytosol. Fe3dhbzs3 Fe III reduction and offloading, no gene assigned.
- 2-3-dihydroxybenzoylserine trimer + H2O => 2-3-dihydroxybenzoylserine dimer + 2,3-dihydroxybenzoylserine + H+ in the cytosol. 23DHBS polymer hydrolase, no gene assigned.
- 2-3-dihydroxybenzoylserine dimer + H2O => 2 2,3-dihydroxybenzoylserine + H+ in the cytosol. 23DHBS polymer hydrolase, no gene assigned.
- Fe2+ [cytosol] + H+ [periplasm] => Fe2+ [periplasm] + H+ [cytosol]. Iron (Fe+2) transport out via proton antiport (periplasm), encoded by k141_238_58.
- ATP [cytosol] + Fe2+ [periplasm] + H2O [cytosol] => ADP [cytosol] + Fe2+ [cytosol] + H+ [cytosol] + Phosphate [cytosol]. Iron (II) transport via ABC system (periplasm), encoded by k141_35_9 or k141_46_67.
- 4 Fe2+ + 4 H+ + O2 => 4 Iron (Fe3+) + 2 H2O in the cytosol. Ferroxidase (EC 1.16.3.1), encoded by k141_181_90.
- Fe2+ [periplasm] + H+ [periplasm] => Fe2+ [cytosol] + H+ [cytosol]. Iron (II) transport in via proton symport (periplasm), encoded by k141_247_2.
- 4 Fe2+ + 4 H+ + O2 => 4 Iron (Fe3+) + 2 H2O in the periplasm. Ferroxidase (EC 1.16.3.1), no gene assigned.
- ATP [cytosol] + Iron (Fe3+) [periplasm] + H2O [cytosol] => ADP [cytosol] + Iron (Fe3+) [cytosol] + H+ [cytosol] + Phosphate [cytosol]. Iron (III) transport via ABC system (periplasm to cytoplasm) (EC 3.6.3.30), encoded by k141_83_15.
- ATP [cytosol] + Fe(III)dicitrate [periplasm] + H2O [cytosol] => ADP [cytosol] + 2 Citrate [cytosol] + Iron (Fe3+) [cytosol] + H+ [cytosol] + Phosphate [cytosol]. Iron transport from ferric-dicitrate via ABC system (periplasm), encoded by (k141_126_21 and k141_270_53) or (k141_126_22 and k141_90_9) or (k141_126_22 and k141_126_56 and k141_126_57).
- ATP [cytosol] + Fe-enterobactin [periplasm] + H2O [cytosol] => ADP [cytosol] + Fe-enterobactin [cytosol] + H+ [cytosol] + Phosphate [cytosol]. Fe-enterobactin transport via ABC system (periplasm) (EC 3.6.3.34), encoded by (k141_126_56 and k141_270_53) or (k141_126_22 and k141_126_56 and k141_270_53).
- 2 Fe-enterobactin + Reduced FMN => 2 Enterochelin + 2 Fe2+ + FMN C17H19N4O9P + 2 H+ in the cytosol. Fe-enterobactin reduction (Fe(III)-unloading), no gene assigned.
- Enterochelin [periplasm] + H+ [periplasm] => Enterochelin [extracellular space] + H+ [cytosol]. Enterochelin transport (secretion periplasm), no gene assigned.
- Hydrogen sulfide + 2 O2 => 2 H+ + Sulfate in the cytosol. Hydrogen sulfide oxidation, spontaneous (no gene).
- ATP [cytosol] + H2O [cytosol] + Mercury charged 2 [cytosol] => ADP [cytosol] + H+ [cytosol] + Mercury charged 2 [periplasm] + Phosphate [cytosol]. Mercury (Hg+2) ABC transporter (periplasm), encoded by k141_190_13.
- H+ [periplasm] + Mercury charged 2 [cytosol] => H+ [cytosol] + Mercury charged 2 [periplasm]. Mercury (Hg+2) transport out via proton antiport (periplasm), encoded by k141_238_58.
- Magnesium [periplasm] => Magnesium [cytosol]. Magnesium (+2) transport in via diffusion, encoded by k141_46_6.
- ATP [cytosol] + H2O [cytosol] + Magnesium [periplasm] => ADP [cytosol] + H+ [cytosol] + Magnesium [cytosol] + Phosphate [cytosol]. Magnesium (Mg+2) ABC transporter (ubtake, periplasm) (EC 3.6.3.2), encoded by k141_286_11 or (k141_296_52 and k141_46_6).
- 2 H+ [periplasm] + Sodium [cytosol] => 2 H+ [cytosol] + Sodium [periplasm]. Sodium proton antiporter (H:NA is 2) (periplasm), encoded by k141_50_5.
- H+ [periplasm] + Sodium [cytosol] => H+ [cytosol] + Sodium [periplasm]. Sodium transport out via proton antiport (cytoplasm to periplasm), encoded by k141_182_36 or k141_296_12 or k141_3_33.
- Ammonium [periplasm] <=> Ammonium [cytosol]. Ammonia reversible transport (periplasm), encoded by k141_317_27 (can also be spontaneous).
- O2 [periplasm] <=> O2 [cytosol]. O2 transport via diffusion (periplasm), spontaneous (no gene).
- H+ [periplasm] + Phosphate [periplasm] => H+ [cytosol] + Phosphate [cytosol]. Phosphate reversible transport via symport (periplasm), encoded by k141_280_52.
- Phosphate [cytosol] => Phosphate [periplasm]. Phosphate export via facillated diffusion (periplasm), encoded by k141_286_14.
- ATP [cytosol] + H2O [cytosol] + Phosphate [periplasm] => ADP [cytosol] + H+ [cytosol] + 2 Phosphate [cytosol]. Phosphate transport via ABC system (uptake, periplasm) (EC 3.6.3.27), encoded by k141_205_49 and k141_205_50 and k141_205_51.
- H+ [periplasm] + Salmochelin-S2-Fe-III [extracellular space] => H+ [cytosol] + Salmochelin-S2-Fe-III [periplasm]. Salmochelin s2 Fe III import, encoded by k141_41_8.
- ATP [cytosol] + H2O [cytosol] + Salmochelin-S2-Fe-III [periplasm] => ADP [cytosol] + H+ [cytosol] + Phosphate [cytosol] + Salmochelin-S2-Fe-III [cytosol]. Salmochelin s2 Fe III transport via ABC system periplasm, encoded by k141_126_22 and k141_126_56 and k141_270_53.
- Reduced FMN + 2 Salmochelin-S2-Fe-III => 2 Fe2+ + FMN C17H19N4O9P + 4 H+ + 2 Salmochelin-S2 in the cytosol. Salmochelin s2 Fe III reduction and offloading, no gene assigned.
- H2O + Salmochelin-S2 => Salmochelin-S1 + Salmochelin-SX in the cytosol. Salmochelin s2 hydrolase, no gene assigned.
- H2O + Salmochelin-S1 => 2,3-dihydroxybenzoylserine + Salmochelin-SX + H+ in the cytosol. Salmochelin s1 hydrolase, no gene assigned.
- ATP [cytosol] + H2O [cytosol] + Salmochelin-S4-Fe-III [periplasm] => ADP [cytosol] + H+ [cytosol] + Phosphate [cytosol] + Salmochelin-S4-Fe-III [cytosol]. Salmochelin S4 Fe III transport via ABC system periplasm, encoded by k141_126_22 and k141_126_56 and k141_270_53.
- Reduced FMN + 2 Salmochelin-S4-Fe-III => 2 Fe2+ + FMN C17H19N4O9P + 4 H+ + 2 Salmochelin-S4 in the cytosol. Salmochelin S4 Fe III reduction Fe III unloading, no gene assigned.
- H+ [periplasm] + Salmochelin-S4 [periplasm] => H+ [cytosol] + Salmochelin-S4 [extracellular space]. Salmochelin S4 transport secretion periplasm, no gene assigned.
- Selenite [extracellular space] <=> Selenite [cytosol]. Selenite transport via diffusion, cytosol, no gene assigned.
- ATP [cytosol] + H2O [cytosol] + Selenate [periplasm] => ADP [cytosol] + H+ [cytosol] + Phosphate [cytosol] + Selenate [cytosol]. Selenatenate transport via ABC system (periplasm), encoded by k141_241_18 or k141_246_20 or k141_65_9.
- Selenate [extracellular space] <=> Selenate [cytosol]. SELt, no gene assigned.
- 2 H+ [periplasm] + Selenate [periplasm] => 2 H+ [cytosol] + Selenate [cytosol]. Selenate transport via proton symport (periplasm), encoded by k141_246_20.
- ATP [cytosol] + H2O [cytosol] + Selenite [periplasm] => ADP [cytosol] + H+ [cytosol] + Phosphate [cytosol] + Selenite [cytosol]. Selenite ABC transporter (periplasm), encoded by k141_246_20.
- H+ [periplasm] + Selenite [periplasm] => H+ [cytosol] + Selenite [cytosol]. Selenite transport via proton symport (periplasm), encoded by k141_246_20.
- H+ [periplasm] + Sulfate [periplasm] => H+ [cytosol] + Sulfate [cytosol]. Sulfate transport in via proton symport (periplasm to cytoplasm), encoded by k141_127_45.
- ATP [cytosol] + H2O [cytosol] + Sulfate [periplasm] => ADP [cytosol] + H+ [cytosol] + Phosphate [cytosol] + Sulfate [cytosol]. Sulfate transport via ABC system (periplasm) (EC 3.6.3.25), encoded by k141_205_50 or k141_241_18 or k141_246_20 or k141_280_85.
- ATP [cytosol] + H2O [cytosol] + Thiosulfate [periplasm] => ADP [cytosol] + H+ [cytosol] + Phosphate [cytosol] + Thiosulfate [cytosol]. Thiosulfate transport via ABC system (periplasm) (EC 3.6.3.25), encoded by k141_241_18 or k141_246_20.
- ATP [cytosol] + Cadmium [cytosol] + H2O [cytosol] => ADP [cytosol] + Cadmium [periplasm] + H+ [cytosol] + Phosphate [cytosol]. Cadmium (Cd+2) ABC transporter (periplasm) (EC 3.6.3.3, 3.6.3.46), encoded by k141_190_13.
- Cadmium [periplasm] => Cadmium [cytosol]. Cadmium (+2) transport in via permease (no H+), no gene assigned.
- Cadmium [cytosol] + H+ [periplasm] => Cadmium [periplasm] + H+ [cytosol]. Cadmium (Cd+2) transport out via proton antiport (periplasm), encoded by k141_238_58.
- 2 Chloride [cytosol] + H+ [periplasm] => 2 Chloride [periplasm] + H+ [cytosol]. Chloride transport out via proton antiport (2:1) (periplasm), encoded by k141_239_41 or k141_270_60.
- Chloride [periplasm] => Chloride [cytosol]. Chloride ion transport in via diffusion (periplasm), no gene assigned.
- ATP [cytosol] + Co2+ [cytosol] + H2O [cytosol] => ADP [cytosol] + Co2+ [periplasm] + H+ [cytosol] + Phosphate [cytosol]. Cobalt (Co+2) ABC transporter (periplasm), encoded by k141_190_13 or k141_83_15.
- ATP [cytosol] + Co2+ [periplasm] + H2O [cytosol] => ADP [cytosol] + Co2+ [cytosol] + H+ [cytosol] + Phosphate [cytosol]. Cobalt II transport via ABC system periplasm I, encoded by k141_61_34 or k141_65_39 or k141_83_15.
- Co2+ [cytosol] + H+ [periplasm] => Co2+ [periplasm] + H+ [cytosol]. Cobalt (Co+2) transport out via proton antiport (periplasm), encoded by k141_238_58.
- ATP [cytosol] + H2O [cytosol] + Potassium [periplasm] => ADP [cytosol] + H+ [cytosol] + Potassium [cytosol] + Phosphate [cytosol]. Potassium ABC transporter (periplasm) (EC 3.6.3.10, 3.6.3.12), encoded by (k141_18_10 and k141_18_9) or (k141_18_10 and k141_18_8 and k141_18_9) or (k141_18_10 and k141_18_6 and k141_18_8 and k141_18_9).
- H+ [periplasm] + Potassium [cytosol] => H+ [cytosol] + Potassium [periplasm]. Potassium transport out via proton antiport (periplasm), encoded by k141_182_36 or k141_270_17 or k141_31_15 or k141_328_33 or k141_3_33.
- H+ [periplasm] + Potassium [periplasm] => H+ [cytosol] + Potassium [cytosol]. Potassium transport in via proton symport (periplasm), encoded by k141_270_63 or k141_313_41 or (k141_313_40 and k141_313_41).
- H+ [periplasm] + Manganese [cytosol] => H+ [cytosol] + Manganese [periplasm]. Manganese (Mn+2) transport out via proton antiport (periplasm), encoded by k141_238_58.
- ATP [cytosol] + H2O [cytosol] + Manganese [periplasm] => ADP [cytosol] + H+ [cytosol] + Manganese [cytosol] + Phosphate [cytosol]. Manganese Mn2 transport via ABC system periplasm (EC 3.6.3.35), encoded by k141_238_70 or k141_46_67.
- ATP [cytosol] + H2O [cytosol] + Nickel [cytosol] => ADP [cytosol] + H+ [cytosol] + Nickel [periplasm] + Phosphate [cytosol]. Nickle (Ni+2) ABC transporter (periplasm) (EC 3.6.3.24), encoded by k141_190_13.
- ATP [cytosol] + H2O [cytosol] + Nickel [periplasm] => ADP [cytosol] + H+ [cytosol] + Nickel [cytosol] + Phosphate [cytosol]. Nickel transport via ABC system (uptake, periplasm) (EC 3.6.3.24), encoded by k141_83_15.
- H+ [periplasm] + Nickel [cytosol] => H+ [cytosol] + Nickel [periplasm]. Nickle (Ni+2) transport out via proton antiport (periplasm), encoded by k141_238_58.
- ATP [cytosol] + H2O [cytosol] + Zinc [cytosol] => ADP [cytosol] + H+ [cytosol] + Phosphate [cytosol] + Zinc [periplasm]. Zinc (Zn+2) ABC transporter, efflux (periplasm) (EC 3.6.3.5), encoded by k141_190_13.
- ATP [cytosol] + H2O [cytosol] + Zinc [periplasm] => ADP [cytosol] + H+ [cytosol] + Phosphate [cytosol] + Zinc [cytosol]. Zinc (Zn+2) transport via ABC system (periplasm) (EC 3.6.3.5), encoded by k141_238_70 or (k141_238_70 and k141_46_67) or (k141_238_69 and k141_238_70 and k141_46_67).
- H+ [periplasm] + Zinc [cytosol] => H+ [cytosol] + Zinc [periplasm]. Zinc (Zn+2) transport out via proton antiport (periplasm), encoded by k141_238_58.

Genes: k141_238_35, k141_190_13, k141_238_58, k141_239_41, k141_270_60, k141_83_15, k141_46_92, k141_61_34, k141_65_39, k141_126_56, k141_270_53, k141_126_46, k141_35_9, k141_46_67, k141_247_2, k141_126_21, k141_126_22, k141_90_9, k141_126_57, k141_181_90, k141_18_10, k141_18_9, k141_18_8, k141_18_6, k141_270_63, k141_313_41, k141_313_40, k141_182_36, k141_270_17, k141_31_15, k141_328_33, k141_3_33, k141_46_6, k141_286_11, k141_296_52, k141_238_70, k141_50_5, k141_296_12, k141_317_27, k141_280_52, k141_286_14, k141_205_49, k141_205_50, k141_205_51, k141_41_8, k141_241_18, k141_246_20, k141_65_9, k141_127_45, k141_280_85, k141_238_69